One subsystem of B3R18 (sirno/niche_expansion_data), a genome-scale metabolic model of an organism or community that the file does not name: 3 reactions and 3 genes.
The model file names no subsystems; reactions are grouped by the subsystem or pathway that their identifiers have in BiGG, VMH, KEGG or MetaCyc, so a group may be only a fragment of its pathway.

1. Glycerate kinase, EC 2.7.1.31
   ATP + (R)-Glycerate => 3-Phospho-D-glycerate + ADP + H+  (cytosol)
   Genes: SEED_fig_6666666_289155_peg_418

2. Glycolate dehydrogenase (NAD), EC 1.1.1.79
   Glyoxylate + H+ + NADH => Glycolate + NAD+  (cytosol)
   Genes: SEED_fig_6666666_289155_peg_1778 or SEED_fig_6666666_289155_peg_1786

3. Glycolate dehydrogenase (NADP), EC 1.1.1.79
   Glyoxylate + H+ + NADPH => Glycolate + NADP+  (cytosol)
   Genes: SEED_fig_6666666_289155_peg_1778 or SEED_fig_6666666_289155_peg_1786

Subsystem: Glyoxylate Metabolism